Glycerolipid metabolism in an organism or community that the file does not name (part 2 of 2)
Subsystem of iPiccel954_patched (pnnl/p_celeri_GEM), a genome-scale metabolic model of an organism or community that the file does not name. It holds 142 reactions and 50 genes.

72. digalatcosyldiacylglycerol palmitate delta7-desaturase (18:2(9Z,12Z)/16:1(7Z)) (DGDGD7DS1829Z12Z1617Z)
   Digalactosyldiacylglycerol (1-(9Z,12Z)-octadecadienoyl,2-hexadecanoyl, 18:2(9Z,12Z)/16:0) + 2 Reduced ferredoxin + 2 H+ + O2 → Digalactosyldiacylglycerol (1-(9Z,12Z)-octadecadienoyl,2-(7Z)-hexadecenoyl, 18:2(9Z,12Z)/16:1(7Z)) + 2 Oxidized ferredoxin + 2 H2O  (chloroplast)
   Genes: (GENE4066813 or GENE4067276 or GENE4062097 or GENE4066008 or GENE4066813) and (GENE4065024 or GENE4065024 or GENE4063560 or GENE4064198 or GENE4062634 or GENE4062634)

73. omega-3 desaturase (18:3(9Z,12Z,15Z)/16:0) (DGDG) (DGDGW3DS1839Z12Z15Z160)
   Digalactosyldiacylglycerol (1-(9Z,12Z)-octadecadienoyl,2-hexadecanoyl, 18:2(9Z,12Z)/16:0) + 2 Reduced ferredoxin + 2 H+ + O2 → Digalactosyldiacylglycerol (1-(9Z,12Z,15Z)-octadecatrienoyl,2-hexadecanoyl, 18:3(9Z,12Z,15Z)/16:0) + 2 Oxidized ferredoxin + 2 H2O  (chloroplast)
   Genes: (GENE4067276 or GENE4062097 or GENE4066813) and (GENE4065024 or GENE4065024 or GENE4063560 or GENE4064198 or GENE4062634 or GENE4062634)

74. omega-6 desaturase (18:2(9Z,12Z)/16:1(9Z)) (DGDG) (DGDGW6DS1829Z12Z1619Z)
   Digalactosyldiacylglycerol (1-(9Z)-octadecenoyl,2-(9Z)-hexadecenoyl, 18:1(9Z)/16:1(9Z)) + 2 Reduced ferredoxin + 2 H+ + O2 → Digalactosyldiacylglycerol (1-(9Z,12Z)-octadecadienoyl,2-(9Z)-hexadecenoyl, 18:2(9Z,12Z)/16:1(9Z)) + 2 Oxidized ferredoxin + 2 H2O  (chloroplast)
   Genes: (GENE4066813 or GENE4067276 or GENE4062097 or GENE4066813) and (GENE4065024 or GENE4065024 or GENE4063560 or GENE4064198 or GENE4062634 or GENE4062634)

75. glycerol-3-phosphate acyltransferase (C16:0) (G3PAT160h), EC 2.3.1.15
   Glycerol 3-phosphate + Palmitoyl-ACP (n-C16:0ACP) → 1-hexadecanoyl-sn-glycerol 3-phosphate + acyl carrier protein  (chloroplast)
   Genes: GENE4065936 and GENE4068512

76. 1-hexadecanoyl-sn-glycerol 3-phosphate O-acyltransferase ((9Z)-C18:1) (ACP substrate) (AGPAT1601819Zh)
   1-hexadecanoyl-sn-glycerol 3-phosphate + cis-octadec-9-enoyl-[acyl-carrier protein] ((9Z)-n-C18:1) → acyl carrier protein + 1-hexadecanoyl,2-(9Z)-octadecenoyl-sn-glycerol 3-phosphate  (chloroplast)
   Genes: GENE4065936 and GENE4063426

77. 1-hexadecanoyl-sn-glycerol 3-phosphate O-acyltransferase (n-C16:0) (ACP substrate) (AGPAT160h), EC 2.3.1.51
   1-hexadecanoyl-sn-glycerol 3-phosphate + Palmitoyl-ACP (n-C16:0ACP) → acyl carrier protein + 1,2-dihexadecanoyl-sn-glycerol 3-phosphate  (chloroplast)
   Genes: GENE4065936 and GENE4063426

78. glycerol-3-phosphate acyltransferase (C18:0) (G3PAT180h), EC 2.3.1.15
   Glycerol 3-phosphate + Octadecanoyl-ACP (n-C18:0ACP) → 1-octadecanoyl-sn-glycerol 3-phosphate + acyl carrier protein  (chloroplast)
   Genes: GENE4065936 and GENE4068512

79. 1-octadecanoyl-sn-glycerol 3-phosphate O-acyltransferase ((9Z)-C18:1) (ACP substrate) (AGPAT1801819Zh)
   1-octadecanoyl-sn-glycerol 3-phosphate + cis-octadec-9-enoyl-[acyl-carrier protein] ((9Z)-n-C18:1) → acyl carrier protein + 1-octadecanoyl,2-(9Z)-octadecenoyl-sn-glycerol 3-phosphate  (chloroplast)
   Genes: GENE4065936 and GENE4063426

80. glycerol-3-phosphate acyltransferase ((9Z)-C18:1) (G3PAT1819Zh)
   Glycerol 3-phosphate + cis-octadec-9-enoyl-[acyl-carrier protein] ((9Z)-n-C18:1) → 1-octadec-9-enoyl-sn-glycerol 3-phosphate + acyl carrier protein  (chloroplast)
   Genes: GENE4065936 and GENE4068512

81. 1-octadec-9-enoyl-sn-glycerol 3-phosphateO-acyltransferase (n-C16:0) (ACP substrate) (AGPAT1819Z160h)
   1-octadec-9-enoyl-sn-glycerol 3-phosphate + Palmitoyl-ACP (n-C16:0ACP) → acyl carrier protein + 1-(9Z)-octadecenoyl,2-hexadecanoyl-sn-glycerol 3-phosphate  (chloroplast)
   Genes: GENE4065936 and GENE4063426

82. 1-octadec-9-enoyl-sn-glycerol 3-phosphateO-acyltransferase ((9Z)-C16:1) (ACP substrate) (AGPAT1819Z1619Zh)
   1-octadec-9-enoyl-sn-glycerol 3-phosphate + cis-hexadec-9-enoyl-[acyl-carrier protein] ((9Z)-n-C16:1) → acyl carrier protein + 1-(9Z)-octadecenoyl,2-(9Z)-hexadecenoyl-sn-glycerol 3-phosphate  (chloroplast)
   Genes: GENE4065936 and GENE4063426

83. 1-octadec-9-enoyl-sn-glycerol 3-phosphateO-acyltransferase ((11Z)-C18:1) (ACP substrate) (AGPAT1819Z18111Zh)
   1-octadec-9-enoyl-sn-glycerol 3-phosphate + cis-octadec-11-enoyl-[acyl-carrier protein] ((11Z)-n-C18:1) → acyl carrier protein + 1-(9Z)-octadecenoyl,2-(11Z)-octadecenoyl-sn-glycerol 3-phosphate  (chloroplast)
   Genes: GENE4065936 and GENE4063426

84. 1-octadec-9-enoyl-sn-glycerol 3-phosphateO-acyltransferase ((9Z)-C18:1) (ACP substrate) (AGPAT1819Z1819Zh)
   1-octadec-9-enoyl-sn-glycerol 3-phosphate + cis-octadec-9-enoyl-[acyl-carrier protein] ((9Z)-n-C18:1) → acyl carrier protein + 1,2-di-(9Z)-octadecenoyl-sn-glycerol 3-phosphate  (chloroplast)
   Genes: GENE4065936 and GENE4063426

85. glycerol-3-phosphate acyltransferase ((11Z)-C18:1) (G3PAT181h), EC 2.3.1.15
   Glycerol 3-phosphate + cis-octadec-11-enoyl-[acyl-carrier protein] ((11Z)-n-C18:1) → 1-octadec-11-enoyl-sn-glycerol 3-phosphate + acyl carrier protein  (chloroplast)
   Genes: GENE4065936 and GENE4068512

86. 1-octadec-11-enoyl-sn-glycerol 3-phosphate O-acyltransferase (n-C16:0) (ACP substrate) (AGPAT18111Z160h)
   1-octadec-11-enoyl-sn-glycerol 3-phosphate + Palmitoyl-ACP (n-C16:0ACP) → acyl carrier protein + 1-(11Z)-octadecenoyl,2-hexadecanoyl-sn-glycerol 3-phosphate  (chloroplast)
   Genes: GENE4065936 and GENE4063426

87. 1-octadec-11-enoyl-sn-glycerol 3-phosphate O-acyltransferase ((9Z)-C18:1) (ACP substrate) (AGPAT18111Z1819Zh)
   1-octadec-11-enoyl-sn-glycerol 3-phosphate + cis-octadec-9-enoyl-[acyl-carrier protein] ((9Z)-n-C18:1) → acyl carrier protein + 1-(11Z)-octadecenoyl,2-(9Z)-octadecenoyl-sn-glycerol 3-phosphate  (chloroplast)
   Genes: GENE4065936 and GENE4063426

88. glyceraldehyde oxidoreductase (NAD) (GLYALDOR), EC 1.2.1.3
   (R)-Glycerate + NADH → D-Glyceraldehyde + H2O + NAD+  (cytosol)
   Genes: GENE4064502 or GENE4063301 or GENE4068543 or GENE4063811

89. alcohol dehydrogenase (glycerol, NAD) (ALCD19), EC 1.1.1.21, 1.1.1.72
   D-Glyceraldehyde + NADH → Glycerol + NAD+  (cytosol)
   Genes: GENE4068002 or GENE4064619 or GENE4067450

90. alcohol dehydrogenase (glycerol, NADP) (ALCD19y), EC 1.1.1.2, 1.1.1.21, 1.1.1.372, 1.1.1.72
   D-Glyceraldehyde + NADPH → Glycerol + NADP+  (cytosol)
   Genes: GENE4068002 or GENE4064619 or GENE4067450

91. monogalactosyldiacylglycerol synthase (18:1(9Z)/16:0) (MGDGS1819Z160)
   1,2-Diacyl-sn-glycerol (1-(9Z)-octadecenoyl,2-hexadecanoyl, 18:1(9Z)/16:0) + UDP-galactose → Monogalactosyldiacylglycerol (1-(9Z)-octadecenoyl,2-hexadecanoyl, 18:1(9Z)/16:0) + UDP  (chloroplast)
   Genes: GENE4066461

92. monogalatcosyldiacylglycerol palmitate delta7-desaturase (18:1(9Z)/16:1(7Z)) (MGDGD7DS1819Z1617Z)
   2 Reduced ferredoxin + 2 H+ + Monogalactosyldiacylglycerol (1-(9Z)-octadecenoyl,2-hexadecanoyl, 18:1(9Z)/16:0) + O2 → 2 Oxidized ferredoxin + 2 H2O + Monogalactosyldiacylglycerol (1-(9Z)-octadecenoyl,2-(7Z)-hexadecenoyl, 18:1(9Z)/16:1(7Z))  (chloroplast)
   Genes: (GENE4066813 or GENE4067276 or GENE4062097 or GENE4066008) and (GENE4065024 or GENE4065024 or GENE4063560 or GENE4064198 or GENE4062634 or GENE4062634)

93. omega-6 desaturase (18:1(9Z)/16:2(7Z,10Z)) (MGDG) (MGDGW6DS1819Z1627Z10Z)
   2 Reduced ferredoxin + 2 H+ + Monogalactosyldiacylglycerol (1-(9Z)-octadecenoyl,2-(7Z)-hexadecenoyl, 18:1(9Z)/16:1(7Z)) + O2 → 2 Oxidized ferredoxin + 2 H2O + Monogalactosyldiacylglycerol (1-(9Z)-octadecenoyl,2-(7Z,10Z)-hexadecadienoyl, 18:1(9Z)/16:2(7Z,10Z))  (chloroplast)
   Genes: (GENE4066813 or GENE4067276 or GENE4062097) and (GENE4065024 or GENE4065024 or GENE4063560 or GENE4064198 or GENE4062634 or GENE4062634)

94. omega-3 desaturase (18:1(9Z)/16:3(7Z,10Z,13Z)) (MGDG) (MGDGW3DS1819Z1637Z10Z13Z)
   2 Reduced ferredoxin + 2 H+ + Monogalactosyldiacylglycerol (1-(9Z)-octadecenoyl,2-(7Z,10Z)-hexadecadienoyl, 18:1(9Z)/16:2(7Z,10Z)) + O2 → 2 Oxidized ferredoxin + 2 H2O + Monogalactosyldiacylglycerol (1-(9Z)-octadecenoyl,2-(7Z,10Z,13Z)-hexadecatrienoyl, 18:1(9Z)/16:3(7Z,10Z,13Z))  (chloroplast)
   Genes: (GENE4067276 or GENE4062097 or GENE4066813) and (GENE4065024 or GENE4065024 or GENE4063560 or GENE4064198 or GENE4062634 or GENE4062634)

95. monogalatcosyldiacylglycerol 16-carbon delta4-desaturase (18:1(9Z)/16:4(4Z,7Z,10Z,13Z)) (MGDGD4DS1819Z1644Z7Z10Z13Z)
   2 Reduced ferredoxin + 2 H+ + Monogalactosyldiacylglycerol (1-(9Z)-octadecenoyl,2-(7Z,10Z,13Z)-hexadecatrienoyl, 18:1(9Z)/16:3(7Z,10Z,13Z)) + O2 → 2 Oxidized ferredoxin + 2 H2O + Monogalactosyldiacylglycerol (1-(9Z)-octadecenoyl,2-(4Z,7Z,10Z,13Z)-hexadecatetraenoyl, 18:1(9Z)/16:4(4Z,7Z,10Z,13Z))  (chloroplast)
   Genes: GENE4065024 or GENE4065024 or GENE4063560 or GENE4064198 or GENE4062634 or GENE4062634

96. omega-6 desaturase (18:2(9Z,12Z)/16:4(4Z,7Z,10Z,13Z)) (MGDGW6DS1829Z12Z1644Z7Z10Z13Z)
   2 Reduced ferredoxin + 2 H+ + Monogalactosyldiacylglycerol (1-(9Z)-octadecenoyl,2-(4Z,7Z,10Z,13Z)-hexadecatetraenoyl, 18:1(9Z)/16:4(4Z,7Z,10Z,13Z)) + O2 → 2 Oxidized ferredoxin + 2 H2O + Monogalactosyldiacylglycerol (1-(9Z,12Z)-octadecadienoyl,2-(4Z,7Z,10Z,13Z)-hexadecatetraenoyl, 18:2(9Z,12Z)/16:4(4Z,7Z,10Z,13Z))  (chloroplast)
   Genes: (GENE4066813 or GENE4067276 or GENE4062097) and (GENE4065024 or GENE4065024 or GENE4063560 or GENE4064198 or GENE4062634 or GENE4062634)

97. omega-3 desaturase (18:3(9Z,12Z,15Z)/16:4(4Z,7Z,10Z,13Z)) (MGDG) (MGDGW3DS1839Z12Z15Z1644Z7Z10Z13Z1)
   2 Reduced ferredoxin + 2 H+ + Monogalactosyldiacylglycerol (1-(9Z,12Z)-octadecadienoyl,2-(4Z,7Z,10Z,13Z)-hexadecatetraenoyl, 18:2(9Z,12Z)/16:4(4Z,7Z,10Z,13Z)) + O2 → 2 Oxidized ferredoxin + 2 H2O + Monogalactosyldiacylglycerol (1-(9Z,12Z,15Z)-octadecatrienoyl,2-(4Z,7Z,10Z,13Z)-hexadecatetraenoyl, 18:3(9Z,12Z,15Z)/16:4(4Z,7Z,10Z,13Z))  (chloroplast)
   Genes: (GENE4067276 or GENE4062097 or GENE4066813) and (GENE4065024 or GENE4065024 or GENE4063560 or GENE4064198 or GENE4062634 or GENE4062634)

98. omega-6 desaturase (18:2(9Z,12Z)/16:3(7Z,10Z,13Z)) (MGDG) (MGDGW6DS1829Z12Z1637Z10Z13Z)
   2 Reduced ferredoxin + 2 H+ + Monogalactosyldiacylglycerol (1-(9Z)-octadecenoyl,2-(7Z,10Z,13Z)-hexadecatrienoyl, 18:1(9Z)/16:3(7Z,10Z,13Z)) + O2 → 2 Oxidized ferredoxin + 2 H2O + Monogalactosyldiacylglycerol (1-(9Z,12Z)-octadecadienoyl,2-(7Z,10Z,13Z)-hexadecatrienoyl, 18:2(9Z,12Z)/16:3(7Z,10Z,13Z))  (chloroplast)
   Genes: (GENE4066813 or GENE4067276 or GENE4062097) and (GENE4065024 or GENE4065024 or GENE4063560 or GENE4064198 or GENE4062634 or GENE4062634)

99. monogalatcosyldiacylglycerol 16-carbon delta4-desaturase (18:2(9Z,12Z)/16:4(4Z,7Z,10Z,13Z)) (MGDGD4DS1829Z12Z1644Z7Z10Z13Z)
   2 Reduced ferredoxin + 2 H+ + Monogalactosyldiacylglycerol (1-(9Z,12Z)-octadecadienoyl,2-(7Z,10Z,13Z)-hexadecatrienoyl, 18:2(9Z,12Z)/16:3(7Z,10Z,13Z)) + O2 → 2 Oxidized ferredoxin + 2 H2O + Monogalactosyldiacylglycerol (1-(9Z,12Z)-octadecadienoyl,2-(4Z,7Z,10Z,13Z)-hexadecatetraenoyl, 18:2(9Z,12Z)/16:4(4Z,7Z,10Z,13Z))  (chloroplast)
   Genes: GENE4065024 or GENE4065024 or GENE4063560 or GENE4064198 or GENE4062634 or GENE4062634

100. omega-3 desaturase (18:3(9Z,12Z,15Z)/16:3(7Z,10Z,13Z)) (MGDG) (MGDGW3DS1839Z12Z15Z1637Z10Z13Z1)
   2 Reduced ferredoxin + 2 H+ + Monogalactosyldiacylglycerol (1-(9Z,12Z)-octadecadienoyl,2-(7Z,10Z,13Z)-hexadecatrienoyl, 18:2(9Z,12Z)/16:3(7Z,10Z,13Z)) + O2 → 2 Oxidized ferredoxin + 2 H2O + Monogalactosyldiacylglycerol (1-(9Z,12Z,15Z)-octadecatrienoyl,2-(7Z,10Z,13Z)-hexadecatrienoyl, 18:3(9Z,12Z,15Z)/16:3(7Z,10Z,13Z))  (chloroplast)
   Genes: (GENE4067276 or GENE4062097 or GENE4066813) and (GENE4065024 or GENE4065024 or GENE4063560 or GENE4064198 or GENE4062634 or GENE4062634)

101. omega-3 desaturase (18:3(9Z,12Z,15Z)/16:4(4Z,7Z,10Z,13Z)) (MGDG) (MGDGW3DS1839Z12Z15Z1644Z7Z10Z13Z2)
   2 Reduced ferredoxin + 2 H+ + Monogalactosyldiacylglycerol (1-(9Z,12Z,15Z)-octadecatrienoyl,2-(7Z,10Z,13Z)-hexadecatrienoyl, 18:3(9Z,12Z,15Z)/16:3(7Z,10Z,13Z)) + O2 → 2 Oxidized ferredoxin + 2 H2O + Monogalactosyldiacylglycerol (1-(9Z,12Z,15Z)-octadecatrienoyl,2-(4Z,7Z,10Z,13Z)-hexadecatetraenoyl, 18:3(9Z,12Z,15Z)/16:4(4Z,7Z,10Z,13Z))  (chloroplast)
   Genes: (GENE4067276 or GENE4062097 or GENE4066813) and (GENE4065024 or GENE4065024 or GENE4063560 or GENE4064198 or GENE4062634 or GENE4062634)

102. omega-6 desaturase (18:2(9Z,12Z)/16:2(7Z,10Z)) (MGDG) (MGDGW6DS1829Z12Z1627Z10Z1)
   2 Reduced ferredoxin + 2 H+ + Monogalactosyldiacylglycerol (1-(9Z)-octadecenoyl,2-(7Z,10Z)-hexadecadienoyl, 18:1(9Z)/16:2(7Z,10Z)) + O2 → 2 Oxidized ferredoxin + 2 H2O + Monogalactosyldiacylglycerol (1-(9Z,12Z)-octadecadienoyl,2-(7Z,10Z)-hexadecadienoyl, 18:2(9Z,12Z)/16:2(7Z,10Z))  (chloroplast)
   Genes: (GENE4066813 or GENE4067276 or GENE4062097) and (GENE4065024 or GENE4065024 or GENE4063560 or GENE4064198 or GENE4062634 or GENE4062634)

103. monogalatcosyldiacylglycerol 16-carbon delta4-desaturase (18:2(9Z,12Z)/16:3(4Z,7Z,10Z)) (MGDGD4DS1829Z12Z1634Z7Z10Z)
   2 Reduced ferredoxin + 2 H+ + Monogalactosyldiacylglycerol (1-(9Z,12Z)-octadecadienoyl,2-(7Z,10Z)-hexadecadienoyl, 18:2(9Z,12Z)/16:2(7Z,10Z)) + O2 → 2 Oxidized ferredoxin + 2 H2O + Monogalactosyldiacylglycerol (1-(9Z,12Z)-octadecadienoyl,2-(4Z,7Z,10Z)-hexadecatrienoyl, 18:2(9Z,12Z)/16:3(4Z,7Z,10Z))  (chloroplast)
   Genes: GENE4065024 or GENE4065024 or GENE4063560 or GENE4064198 or GENE4062634 or GENE4062634

104. omega-3 desaturase (18:2(9Z,12Z)/16:4(4Z,7Z,10Z,13Z)) (MGDGW3DS1829Z12Z1644Z7Z10Z13Z)
   2 Reduced ferredoxin + 2 H+ + Monogalactosyldiacylglycerol (1-(9Z,12Z)-octadecadienoyl,2-(4Z,7Z,10Z)-hexadecatrienoyl, 18:2(9Z,12Z)/16:3(4Z,7Z,10Z)) + O2 → 2 Oxidized ferredoxin + 2 H2O + Monogalactosyldiacylglycerol (1-(9Z,12Z)-octadecadienoyl,2-(4Z,7Z,10Z,13Z)-hexadecatetraenoyl, 18:2(9Z,12Z)/16:4(4Z,7Z,10Z,13Z))  (chloroplast)
   Genes: (GENE4067276 or GENE4062097 or GENE4066813) and (GENE4065024 or GENE4065024 or GENE4063560 or GENE4064198 or GENE4062634 or GENE4062634)

105. omega-3 desaturase (18:3(9Z,12Z,15Z)/16:3(4Z,7Z,10Z)) (MGDG) (MGDGW3DS1839Z12Z15Z1634Z7Z10Z)
   2 Reduced ferredoxin + 2 H+ + Monogalactosyldiacylglycerol (1-(9Z,12Z)-octadecadienoyl,2-(4Z,7Z,10Z)-hexadecatrienoyl, 18:2(9Z,12Z)/16:3(4Z,7Z,10Z)) + O2 → 2 Oxidized ferredoxin + 2 H2O + Monogalactosyldiacylglycerol (1-(9Z,12Z,15Z)-octadecatrienoyl,2-(4Z,7Z,10Z)-hexadecatrienoyl, 18:3(9Z,12Z,15Z)/16:3(4Z,7Z,10Z))  (chloroplast)
   Genes: (GENE4067276 or GENE4062097 or GENE4066813) and (GENE4065024 or GENE4065024 or GENE4063560 or GENE4064198 or GENE4062634 or GENE4062634)

106. monogalatcosyldiacylglycerol 16-carbon delta4-desaturase (18:3(9Z,12Z,15Z)/16:4(4Z,7Z,10Z,13Z)) (MGDGD4DS1839Z12Z15Z1644Z7Z10Z13Z)
   2 Reduced ferredoxin + 2 H+ + Monogalactosyldiacylglycerol (1-(9Z,12Z,15Z)-octadecatrienoyl,2-(4Z,7Z,10Z)-hexadecatrienoyl, 18:3(9Z,12Z,15Z)/16:3(4Z,7Z,10Z)) + O2 → 2 Oxidized ferredoxin + 2 H2O + Monogalactosyldiacylglycerol (1-(9Z,12Z,15Z)-octadecatrienoyl,2-(4Z,7Z,10Z,13Z)-hexadecatetraenoyl, 18:3(9Z,12Z,15Z)/16:4(4Z,7Z,10Z,13Z))  (chloroplast)
   Genes: GENE4065024 or GENE4065024 or GENE4063560 or GENE4064198 or GENE4062634 or GENE4062634

107. omega-3 desaturase (18:2(9Z,12Z)/16:3(7Z,10Z,13Z)) (MGDG) (MGDGW3DS1829Z12Z1637Z10Z13Z)
   2 Reduced ferredoxin + 2 H+ + Monogalactosyldiacylglycerol (1-(9Z,12Z)-octadecadienoyl,2-(7Z,10Z)-hexadecadienoyl, 18:2(9Z,12Z)/16:2(7Z,10Z)) + O2 → 2 Oxidized ferredoxin + 2 H2O + Monogalactosyldiacylglycerol (1-(9Z,12Z)-octadecadienoyl,2-(7Z,10Z,13Z)-hexadecatrienoyl, 18:2(9Z,12Z)/16:3(7Z,10Z,13Z))  (chloroplast)
   Genes: (GENE4067276 or GENE4062097 or GENE4066813) and (GENE4065024 or GENE4065024 or GENE4063560 or GENE4064198 or GENE4062634 or GENE4062634)

108. omega-3 desaturase (18:3(9Z,12Z,15Z)/16:2(7Z,10Z)) (MGDG) (MGDGW3DS1839Z12Z15Z1627Z10Z)
   2 Reduced ferredoxin + 2 H+ + Monogalactosyldiacylglycerol (1-(9Z,12Z)-octadecadienoyl,2-(7Z,10Z)-hexadecadienoyl, 18:2(9Z,12Z)/16:2(7Z,10Z)) + O2 → 2 Oxidized ferredoxin + 2 H2O + Monogalactosyldiacylglycerol (1-(9Z,12Z,15Z)-octadecatrienoyl,2-(7Z,10Z)-hexadecadienoyl, 18:3(9Z,12Z,15Z)/16:2(7Z,10Z))  (chloroplast)
   Genes: (GENE4067276 or GENE4062097 or GENE4066813) and (GENE4065024 or GENE4065024 or GENE4063560 or GENE4064198 or GENE4062634 or GENE4062634)

109. monogalatcosyldiacylglycerol 16-carbon delta4-desaturase (18:3(9Z,12Z,15Z)/16:3(4Z,7Z,10Z)) (MGDGD4DS1839Z12Z15Z1634Z7Z10Z)
   2 Reduced ferredoxin + 2 H+ + Monogalactosyldiacylglycerol (1-(9Z,12Z,15Z)-octadecatrienoyl,2-(7Z,10Z)-hexadecadienoyl, 18:3(9Z,12Z,15Z)/16:2(7Z,10Z)) + O2 → 2 Oxidized ferredoxin + 2 H2O + Monogalactosyldiacylglycerol (1-(9Z,12Z,15Z)-octadecatrienoyl,2-(4Z,7Z,10Z)-hexadecatrienoyl, 18:3(9Z,12Z,15Z)/16:3(4Z,7Z,10Z))  (chloroplast)
   Genes: GENE4065024 or GENE4065024 or GENE4063560 or GENE4064198 or GENE4062634 or GENE4062634

110. omega-3 desaturase (18:3(9Z,12Z,15Z)/16:3(7Z,10Z,13Z)) (MGDG) (MGDGW3DS1839Z12Z15Z1637Z10Z13Z2)
   2 Reduced ferredoxin + 2 H+ + Monogalactosyldiacylglycerol (1-(9Z,12Z,15Z)-octadecatrienoyl,2-(7Z,10Z)-hexadecadienoyl, 18:3(9Z,12Z,15Z)/16:2(7Z,10Z)) + O2 → 2 Oxidized ferredoxin + 2 H2O + Monogalactosyldiacylglycerol (1-(9Z,12Z,15Z)-octadecatrienoyl,2-(7Z,10Z,13Z)-hexadecatrienoyl, 18:3(9Z,12Z,15Z)/16:3(7Z,10Z,13Z))  (chloroplast)
   Genes: (GENE4067276 or GENE4062097 or GENE4066813) and (GENE4065024 or GENE4065024 or GENE4063560 or GENE4064198 or GENE4062634 or GENE4062634)

111. omega-6 desaturase (18:2(9Z,12Z)/16:1(7Z)) (MGDG) (MGDGW6DS1829Z12Z1617Z)
   2 Reduced ferredoxin + 2 H+ + Monogalactosyldiacylglycerol (1-(9Z)-octadecenoyl,2-(7Z)-hexadecenoyl, 18:1(9Z)/16:1(7Z)) + O2 → 2 Oxidized ferredoxin + 2 H2O + Monogalactosyldiacylglycerol (1-(9Z,12Z)-octadecadienoyl,2-(7Z)-hexadecenoyl, 18:2(9Z,12Z)/16:1(7Z))  (chloroplast)
   Genes: (GENE4066813 or GENE4067276 or GENE4062097) and (GENE4065024 or GENE4065024 or GENE4063560 or GENE4064198 or GENE4062634 or GENE4062634)

112. omega-6 desaturase (18:2(9Z,12Z)/16:2(7Z,10Z)) (MGDG) (MGDGW6DS1829Z12Z1627Z10Z2)
   2 Reduced ferredoxin + 2 H+ + Monogalactosyldiacylglycerol (1-(9Z,12Z)-octadecadienoyl,2-(7Z)-hexadecenoyl, 18:2(9Z,12Z)/16:1(7Z)) + O2 → 2 Oxidized ferredoxin + 2 H2O + Monogalactosyldiacylglycerol (1-(9Z,12Z)-octadecadienoyl,2-(7Z,10Z)-hexadecadienoyl, 18:2(9Z,12Z)/16:2(7Z,10Z))  (chloroplast)
   Genes: (GENE4066813 or GENE4067276 or GENE4062097) and (GENE4065024 or GENE4065024 or GENE4063560 or GENE4064198 or GENE4062634 or GENE4062634)

113. omega-6 desaturase (18:2(9Z,12Z)/16:0) (MGDG) (MGDGW6DS1829Z12Z160)
   2 Reduced ferredoxin + 2 H+ + Monogalactosyldiacylglycerol (1-(9Z)-octadecenoyl,2-hexadecanoyl, 18:1(9Z)/16:0) + O2 → 2 Oxidized ferredoxin + 2 H2O + Monogalactosyldiacylglycerol (1-(9Z,12Z)-octadecadienoyl,2-hexadecanoyl, 18:2(9Z,12Z)/16:0)  (chloroplast)
   Genes: (GENE4066813 or GENE4067276 or GENE4062097) and (GENE4065024 or GENE4065024 or GENE4063560 or GENE4064198 or GENE4062634 or GENE4062634)

114. monogalatcosyldiacylglycerol palmitate delta7-desaturase (18:2(9Z,12Z)/16:1(7Z)) (MGDGD7DS1829Z12Z1617Z)
   2 Reduced ferredoxin + 2 H+ + Monogalactosyldiacylglycerol (1-(9Z,12Z)-octadecadienoyl,2-hexadecanoyl, 18:2(9Z,12Z)/16:0) + O2 → 2 Oxidized ferredoxin + 2 H2O + Monogalactosyldiacylglycerol (1-(9Z,12Z)-octadecadienoyl,2-(7Z)-hexadecenoyl, 18:2(9Z,12Z)/16:1(7Z))  (chloroplast)
   Genes: (GENE4066813 or GENE4067276 or GENE4062097 or GENE4066008) and (GENE4065024 or GENE4065024 or GENE4063560 or GENE4064198 or GENE4062634 or GENE4062634)

115. omega-3 desaturase (18:3(9Z,12Z,15Z)/16:0) (MGDG) (MGDGW3DS1839Z12Z15Z160)
   2 Reduced ferredoxin + 2 H+ + Monogalactosyldiacylglycerol (1-(9Z,12Z)-octadecadienoyl,2-hexadecanoyl, 18:2(9Z,12Z)/16:0) + O2 → 2 Oxidized ferredoxin + 2 H2O + Monogalactosyldiacylglycerol (1-(9Z,12Z,15Z)-octadecatrienoyl,2-hexadecanoyl, 18:3(9Z,12Z,15Z)/16:0)  (chloroplast)
   Genes: (GENE4067276 or GENE4062097 or GENE4066813) and (GENE4065024 or GENE4065024 or GENE4063560 or GENE4064198 or GENE4062634 or GENE4062634)

116. monogalactosyldiacylglycerol synthase (18:1(9Z)/16:1(9Z)) (MGDGS1819Z1619Z)
   1,2-Diacyl-sn-glycerol (1-(9Z)-octadecenoyl,2-(9Z)-hexadecenoyl, 18:1(9Z)/16:1(9Z)) + UDP-galactose → Monogalactosyldiacylglycerol (1-(9Z)-octadecenoyl,2-(9Z)-hexadecenoyl, 18:1(9Z)/16:1(9Z)) + UDP  (chloroplast)
   Genes: GENE4066461

117. omega-6 desaturase (18:2(9Z,12Z)/16:1(9Z)) (MGDG) (MGDGW6DS1829Z12Z1619Z)
   2 Reduced ferredoxin + 2 H+ + Monogalactosyldiacylglycerol (1-(9Z)-octadecenoyl,2-(9Z)-hexadecenoyl, 18:1(9Z)/16:1(9Z)) + O2 → 2 Oxidized ferredoxin + 2 H2O + Monogalactosyldiacylglycerol (1-(9Z,12Z)-octadecadienoyl,2-(9Z)-hexadecenoyl, 18:2(9Z,12Z)/16:1(9Z))  (chloroplast)
   Genes: (GENE4066813 or GENE4067276 or GENE4062097) and (GENE4065024 or GENE4065024 or GENE4063560 or GENE4064198 or GENE4062634 or GENE4062634)

118. oleate desaturase (18:0/18:2(9Z,12Z)) (PEDS1801829Z12Z)
   2 Reduced ferredoxin + 2 H+ + O2 + phosphatidylethanolamine (18:0/18:1(9Z)) → 2 Oxidized ferredoxin + 2 H2O + phosphatidylethanolamine (18:0/18:2(9Z,12Z))  (cytosol)
   Genes: GENE4066813 or GENE4067276 or GENE4062097 or GENE4062097 or GENE4067276 or GENE4066813

119. delta5 desaturase (18:0/18:3(5Z,9Z,12Z)) (PED5DS1801835Z9Z12Z)
   2 Reduced ferredoxin + 2 H+ + O2 + phosphatidylethanolamine (18:0/18:2(9Z,12Z)) → 2 Oxidized ferredoxin + 2 H2O + phosphatidylethanolamine (18:0/18:3(5Z,9Z,12Z))  (cytosol)
   Genes: NF or NF or GENE4066813 or GENE4067276 or GENE4062097 or GENE4062097 or GENE4067276 or GENE4066813

120. linoleate desaturase (18:0/18:4(5Z,9Z,12Z,15Z)) (PEDS1801845Z9Z12Z15Z)
   2 Reduced ferredoxin + 2 H+ + O2 + phosphatidylethanolamine (18:0/18:3(5Z,9Z,12Z)) → 2 Oxidized ferredoxin + 2 H2O + phosphatidylethanolamine (18:0/18:4(5Z,9Z,12Z,15Z))  (cytosol)
   Genes: NF or NF or NF or GENE4066813 or GENE4067276 or GENE4062097 or GENE4062097 or GENE4067276 or GENE4066813

121. oleate desaturase (18:1(11Z)/18:2(9Z,12Z)) (PE) (PEDS18111Z1829Z12Z)
   2 Reduced ferredoxin + 2 H+ + O2 + phosphatidylethanolamine (18:1(11Z)/18:1(9Z)) → 2 Oxidized ferredoxin + 2 H2O + phosphatidylethanolamine (18:1(11Z)/18:2(9Z,12Z))  (cytosol)
   Genes: GENE4066813 or GENE4067276 or GENE4062097 or GENE4062097 or GENE4067276 or GENE4066813

122. delta5 desaturase (18:1(11Z)/18:3(5Z,9Z,12Z)) (PE) (PED5DS18111Z1835Z9Z12Z)
   2 Reduced ferredoxin + 2 H+ + O2 + phosphatidylethanolamine (18:1(11Z)/18:2(9Z,12Z)) → 2 Oxidized ferredoxin + 2 H2O + phosphatidylethanolamine (18:1(11Z)/18:3(5Z,9Z,12Z))  (cytosol)
   Genes: NF or NF or GENE4066813 or GENE4067276 or GENE4062097 or GENE4062097 or GENE4067276 or GENE4066813

123. linoleate desaturase (18:1(11Z)/18:4(5Z,9Z,12Z,15Z)) (PE) (PEDS18111Z1845Z9Z12Z15Z)
   2 Reduced ferredoxin + 2 H+ + O2 + phosphatidylethanolamine (18:1(11Z)/18:3(5Z,9Z,12Z)) → 2 Oxidized ferredoxin + 2 H2O + phosphatidylethanolamine (18:1(11Z)/18:4(5Z,9Z,12Z,15Z))  (cytosol)
   Genes: NF or NF or NF or GENE4066813 or GENE4067276 or GENE4062097 or GENE4062097 or GENE4067276 or GENE4066813

124. oleate desaturase (18:1(9Z)/18:2(9Z,12Z)) (PE) (PEDS1819Z1829Z12Z)
   2 Reduced ferredoxin + 2 H+ + O2 + phosphatidylethanolamine (18:1(9Z)/18:1(9Z)) → 2 Oxidized ferredoxin + 2 H2O + phosphatidylethanolamine (18:1(9Z)/18:2(9Z,12Z))  (cytosol)
   Genes: GENE4066813 or GENE4067276 or GENE4062097 or GENE4062097 or GENE4067276 or GENE4066813

125. delta5 desaturase (18:1(9Z)/18:3(5Z,9Z,12Z)) (PE) (PED5DS1819Z1835Z9Z12Z)
   2 Reduced ferredoxin + 2 H+ + O2 + phosphatidylethanolamine (18:1(9Z)/18:2(9Z,12Z)) → 2 Oxidized ferredoxin + 2 H2O + phosphatidylethanolamine (18:1(9Z)/18:3(5Z,9Z,12Z))  (cytosol)
   Genes: NF or NF or GENE4066813 or GENE4067276 or GENE4062097 or GENE4062097 or GENE4067276 or GENE4066813

126. linoleate desaturase (18:1(9Z)/18:4(5Z,9Z,12Z,15Z)) (PE) (PEDS1819Z1845Z9Z12Z15Z)
   2 Reduced ferredoxin + 2 H+ + O2 + phosphatidylethanolamine (18:1(9Z)/18:3(5Z,9Z,12Z)) → 2 Oxidized ferredoxin + 2 H2O + phosphatidylethanolamine (18:1(9Z)/18:4(5Z,9Z,12Z,15Z))  (cytosol)
   Genes: NF or NF or NF or GENE4066813 or GENE4067276 or GENE4062097 or GENE4062097 or GENE4067276 or GENE4066813

127. oleate desaturase (18:2(9Z,12Z)/18:3(5Z,9Z,12Z)) (PE) (PEDS1829Z12Z1835Z9Z12Z)
   2 Reduced ferredoxin + 2 H+ + O2 + phosphatidylethanolamine (18:1(9Z)/18:3(5Z,9Z,12Z)) → 2 Oxidized ferredoxin + 2 H2O + phosphatidylethanolamine (18:2(9Z,12Z)/18:3(5Z,9Z,12Z))  (cytosol)
   Genes: GENE4066813 or GENE4067276 or GENE4062097 or GENE4062097 or GENE4067276 or GENE4066813

128. sulfolipid 2'-O-acyltransferase (2'-18:3(5,9,12,15)/18:1(11Z)/16:0) (SQDGATCA18111Z160)
   coniferonyl-coa + Sulfoquinovosyldiacylglycerol (1-(11Z)-octadecenoyl,2-hexadecanoyl, 18:1(11Z)/16:0) → 2'-O-all-cis-5,9,12,15-octadecatetraenoyl-sulfoquinovosyldiacylglycerol (2'-18:4(5,9,12,15)/18:1(11Z)/16:0) + CoA  (cytosol)
   Genes: GENE4063758

129. sulfolipid 2'-O-acyltransferase (2'-18:4(5,9,12,15)/18:1(9Z)/16:0) (SQDGATCA1819Z160)
   coniferonyl-coa + Sulfoquinovosyldiacylglycerol (1-(9Z)-octadecenoyl,2-hexadecanoyl, 18:1(9Z)/16:0) → 2'-O-all-cis-5,9,12,15-octadecatetraenoyl-sulfoquinovosyldiacylglycerol (2'-18:4(5,9,12,15)/18:1(9Z)/16:0) + CoA  (cytosol)
   Genes: GENE4063758

130. oleate desaturase (2'-18:4(5Z,9Z,12Z,15Z)/18:2(9Z,12Z)/16:0) (ASQDCADS1829Z12Z160)
   2'-O-all-cis-5,9,12,15-octadecatetraenoyl-sulfoquinovosyldiacylglycerol (2'-18:4(5,9,12,15)/18:1(9Z)/16:0) + 2 Reduced ferredoxin + 2 H+ + O2 → 2'-O-all-cis-5,9,12,15-octadecatetraenoyl-sulfoquinovosyldiacylglycerol (2'-18:4(5,9,12,15)/18:2(9Z,12Z)/16:0) + 2 Oxidized ferredoxin + 2 H2O  (cytosol)
   Genes: GENE4066813 or GENE4067276 or GENE4062097 or GENE4062097 or GENE4067276 or GENE4066813 or GENE4066813

131. linoleate desaturase (2'-18:4(5Z,9Z,12Z,15Z)/18:3(9Z,12Z,15Z)/16:0) (ASQDCADS1839Z12Z15Z160)
   2'-O-all-cis-5,9,12,15-octadecatetraenoyl-sulfoquinovosyldiacylglycerol (2'-18:4(5,9,12,15)/18:2(9Z,12Z)/16:0) + 2 Reduced ferredoxin + 2 H+ + O2 → 2'-O-all-cis-5,9,12,15-octadecatetraenoyl-sulfoquinovosyldiacylglycerol (2'-18:4(5,9,12,15)/18:3(9Z,12Z,15Z)/16:0) + 2 Oxidized ferredoxin + 2 H2O  (cytosol)
   Genes: NF or NF or NF or GENE4066813 or GENE4067276 or GENE4062097 or GENE4062097 or GENE4067276 or GENE4066813 or GENE4066813

132. sulfolipid 2'-O-acyltransferase (2'-18:3(5,9,12)/18:1(11Z)/16:0) (SQDGATPA18111Z160)
   pinolenyl-coa + Sulfoquinovosyldiacylglycerol (1-(11Z)-octadecenoyl,2-hexadecanoyl, 18:1(11Z)/16:0) → 2'-O-all-cis-5,9,12-octadecatrienoyl-sulfoquinovosyldiacylglycerol (2'-18:3(5,9,12)/18:1(11Z)/16:0) + CoA  (cytosol)
   Genes: GENE4063758 or GENE4067271 or GENE4071740

133. sulfolipid 2'-O-acyltransferase (2'-18:3(5,9,12)/18:1(9Z)/16:0) (SQDGATPA1819Z160)
   pinolenyl-coa + Sulfoquinovosyldiacylglycerol (1-(9Z)-octadecenoyl,2-hexadecanoyl, 18:1(9Z)/16:0) → 2'-O-all-cis-5,9,12-octadecatrienoyl-sulfoquinovosyldiacylglycerol (2'-18:3(5,9,12)/18:1(9Z)/16:0) + CoA  (cytosol)
   Genes: GENE4063758 or GENE4067271 or GENE4071740

134. oleate desaturase (2'-18:3(5Z,9Z,12Z)/18:2(9Z,12Z)/16:0) (ASQDPADS1829Z12Z160)
   2'-O-all-cis-5,9,12-octadecatrienoyl-sulfoquinovosyldiacylglycerol (2'-18:3(5,9,12)/18:1(9Z)/16:0) + 2 Reduced ferredoxin + 2 H+ + O2 → 2'-O-all-cis-5,9,12-octadecatrienoyl-sulfoquinovosyldiacylglycerol (2'-18:3(5,9,12)/18:2(9Z,12Z)/16:0) + 2 Oxidized ferredoxin + 2 H2O  (cytosol)
   Genes: GENE4066813 or GENE4067276 or GENE4062097 or GENE4062097 or GENE4067276 or GENE4066813 or GENE4066813

135. linoleate desaturase (2'-18:3(5Z,9Z,12Z)/18:3(9Z,12Z,15Z)/16:0) (ASQDPADS1839Z12Z15Z160)
   2'-O-all-cis-5,9,12-octadecatrienoyl-sulfoquinovosyldiacylglycerol (2'-18:3(5,9,12)/18:2(9Z,12Z)/16:0) + 2 Reduced ferredoxin + 2 H+ + O2 → 2'-O-all-cis-5,9,12-octadecatrienoyl-sulfoquinovosyldiacylglycerol (2'-18:3(5,9,12)/18:3(9Z,12Z,15Z)/16:0) + 2 Oxidized ferredoxin + 2 H2O  (cytosol)
   Genes: NF or NF or NF or GENE4066813 or GENE4067276 or GENE4062097 or GENE4062097 or GENE4067276 or GENE4066813 or GENE4066813

136. UDP-sulfoquinovose_synthase (UDPSQS), EC 3.13.1.1
   HSO3 + UDP-glucose → H2O + UDP-6-sulfoquinovose  (chloroplast)
   Genes: GENE4065148

137. sulfolipid synthase (16:0/16:0) (SQDGS160)
   1,2-Diacyl-sn-glycerol (dihexadecanoyl, n-C16:0) + UDP-6-sulfoquinovose → Sulfoquinovosyldiacylglycerol (dihexadecanoyl, n-C16:0) + UDP  (chloroplast)
   Genes: GENE4068253

138. sulfolipid synthase (18:1(11Z)/16:0) (SQDGS18111Z160)
   1,2-Diacyl-sn-glycerol (1-(11Z)-octadecenoyl,2-hexadecanoyl, 18:1(11Z)/16:0) + UDP-6-sulfoquinovose → Sulfoquinovosyldiacylglycerol (1-(11Z)-octadecenoyl,2-hexadecanoyl, 18:1(11Z)/16:0) + UDP  (chloroplast)
   Genes: GENE4068253

139. sulfolipid synthase (18:1(9Z)/16:0) (SQDGS1819Z160)
   1,2-Diacyl-sn-glycerol (1-(9Z)-octadecenoyl,2-hexadecanoyl, 18:1(9Z)/16:0) + UDP-6-sulfoquinovose → Sulfoquinovosyldiacylglycerol (1-(9Z)-octadecenoyl,2-hexadecanoyl, 18:1(9Z)/16:0) + UDP  (chloroplast)
   Genes: GENE4068253

140. omega-6 desaturase (18:2(9Z,12Z)/16:0) (SQDG) (SQDGW6DS1829Z12Z160)
   2 Reduced ferredoxin + O2 + Sulfoquinovosyldiacylglycerol (1-(9Z)-octadecenoyl,2-hexadecanoyl, 18:1(9Z)/16:0) → 2 Oxidized ferredoxin + 2 H2O + Sulfoquinovosyldiacylglycerol (1-(9Z,12Z)-octadecadienoyl,2-hexadecanoyl, 18:2(9Z,12Z)/16:0)  (chloroplast)
   Genes: (GENE4066813 or GENE4067276 or GENE4062097) and (GENE4065024 or GENE4065024 or GENE4063560 or GENE4064198 or GENE4062634 or GENE4062634)

141. omega-3 desaturase (18:3(9Z,12Z,15Z)/16:0) (SQDG) (SQDGW3DS1839Z12Z15Z160)
   2 Reduced ferredoxin + 4 H+ + O2 + Sulfoquinovosyldiacylglycerol (1-(9Z,12Z)-octadecadienoyl,2-hexadecanoyl, 18:2(9Z,12Z)/16:0) → 2 Oxidized ferredoxin + 2 H2O + Sulfoquinovosyldiacylglycerol (1-(9Z,12Z,15Z)-octadecatrienoyl,2-hexadecanoyl, 18:3(9Z,12Z,15Z)/16:0)  (chloroplast)
   Genes: (GENE4067276 or GENE4062097 or GENE4066813) and (GENE4065024 or GENE4065024 or GENE4063560 or GENE4064198 or GENE4062634 or GENE4062634)

142. DAGK1601836Z9Z12Zh
   12dgr1601836Z9Z12Z + ATP → ADP + pa1601836Z9Z12Z  (chloroplast)
   Genes: GENE4062860 or GENE4066187